One subsystem of Path2Models BMID000000141720, a genome-scale metabolic model of Pseudoalteromonas atlantica (strain T6c / ATCC BAA-1087): 4 reactions and 7 genes.
The model assigns no subsystems; reactions are grouped by the KEGG pathway of their KEGG reaction, so a group may be only a fragment of its pathway. Arrows are two-way because the pipeline did not curate directions.

1. 2,5-dioxopentanoate:NADP+ 5-oxidoreductase, EC 1.2.1.-, 1.2.1.26, 1.2.1.3
   H2O + NADP(+) + 2,5-dioxopentanoate ⇌ 2 H(+) + 2-oxoglutarate + NADPH  (intracellular)
   Genes: Patl_1874 or Patl_3760

2. L-Gulono-1,4-lactone lactonohydrolase, EC 3.1.1.17, 3.1.1.25
   H2O + L-gulono-1,4-lactone ⇌ H(+) + L-gulonate  (intracellular)
   Genes: Patl_2641 or MetaCyc_GHGT_2693_MONOMER

3. UDP-glucose:NAD+ 6-oxidoreductase, EC 1.1.1.22
   H2O + UDP-D-glucose(2-) + 2 NAD(+) ⇌ 3 H(+) + 2 NADH(2-) + UDP-alpha-D-glucuronate(3-)  (intracellular)
   Genes: Patl_3200 or MetaCyc_GHGT_1560_MONOMER or MetaCyc_GHGT_3269_MONOMER

4. D-Glucuronolactone:NAD+ oxidoreductase, EC 1.2.1.3
   3 H(+) + NADH(2-) + D-glucarate ⇌ D-glucurono-6,3-lactone + 2 H2O + NAD(+)  (intracellular)
   Genes: Patl_1874 or Patl_3760

Subsystem: Ascorbate and aldarate metabolism